pyruvate fermentation to (R)-acetoin II in an organism or community that the file does not name
Subsystem of C_scindens_ATCC35704 (cumbof/muODE), a genome-scale metabolic model of an organism or community that the file does not name. It holds 7 reactions and 2 genes.

1. pyruvate:pyruvate acetaldehydetransferase (decarboxylating), EC 2.2.1.6
   H+ + 2 Pyruvate -> CO2 + ALCTT  (cytosol)
   Genes: CP036170_1_2787 or CP036170_1_3329

2. 2-Acetolactate pyruvate-lyase (carboxylating), EC 2.2.1.6
   ALCTT + TPP <-> Pyruvate + 2-Hydroxyethyl-ThPP  (cytosol)
   Genes: CP036170_1_2787 or CP036170_1_3329

3. pyruvate:thiamin diphosphate acetaldehydetransferase (decarboxylating), EC 2.2.1.6
   H+ + Pyruvate + TPP -> CO2 + 2-Hydroxyethyl-ThPP  (cytosol)
   Genes: CP036170_1_2787 or CP036170_1_3329

4. (S)-2-Aceto-2-hydroxybutanoate pyruvate-lyase (carboxylating), EC 2.2.1.6
   2-Hydroxyethyl-ThPP + 2-Oxobutyrate <-> TPP + 2-Aceto-2-hydroxybutanoate  (cytosol)
   Genes: CP036170_1_2787 or CP036170_1_3329

5. (S)-2-Acetolactate pyruvate-lyase (carboxylating), EC 2.2.1.6
   TPP + (2S)-2-hydroxy-2-methyl-3-oxobutanoate <-> Pyruvate + 2-Hydroxyethyl-ThPP  (cytosol)
   Genes: CP036170_1_2787 or CP036170_1_3329

6. pyruvate:2-oxobutanoate acetaldehydetransferase (decarboxylating), EC 2.2.1.6
   H+ + Pyruvate + 2-Oxobutyrate -> CO2 + 2-Aceto-2-hydroxybutanoate  (cytosol)
   Genes: CP036170_1_2787 or CP036170_1_3329

7. pyruvate:pyruvate acetaldehydetransferase (decarboxylating), EC 2.2.1.6
   H+ + 2 Pyruvate -> CO2 + (2S)-2-hydroxy-2-methyl-3-oxobutanoate  (cytosol)
   Genes: CP036170_1_2787 or CP036170_1_3329